Proteus mirabilis ATCC 35198 (AlGepe/BioDataAnalysis): Glycerophospholipid metabolism (part 1 of 2)
Organism: Proteus penneri ATCC 35198
185 reactions and 42 genes.

- 3-Hydroxypropanal + H+ + NADH ⇌ Propane-1,3-diol + NAD+ in the cytosol. 1,3-propanediol dehydrogenase, reversible (EC 1.1.1.202), encoded by g.1703.peg.3935 or g.1703.peg.3935.
- CoA + 14-methyl-hexa-decanoyl-ACP ⇌ acyl carrier protein + fa12coa,Anteiso-C17:0 CoA Anteisoheptadecanoyl-CoA in the cytosol. 14-methyl-hexa-decanoyl-ACP[acyl-carrier-protein] transferase (EC 2.3.1.180), encoded by g.1703.peg.3609.
- 2-methylbutanoyl-CoA(4-) + acyl carrier protein ⇌ CoA + 2-methylbutanoyl-ACP,2-methylbutyryl-ACP in the cytosol. 2-methylbutanoyl-CoA[acyl-carrier-protein] transferase (EC 2.3.1.180), encoded by g.1703.peg.3609.
- CoA + 12-methyl-tetra-decanoyl-ACP ⇌ acyl carrier protein + fa4coa,Anteiso-C15:0 CoA Anteisopentadecanoyl-CoA in the cytosol. 12-methyl-tetra-decanoyl-ACP[acyl-carrier-protein] transferase (EC 2.3.1.180), encoded by g.1703.peg.3609.
- acyl carrier protein + isobutyryl-CoA(4-) ⇌ CoA + 2-methylpropionyl-ACP,isobutyryl-ACP in the cytosol. 2-methylpropionyl-CoA[acyl-carrier-protein] transferase (EC 2.3.1.180), encoded by g.1703.peg.3609.
- CoA + 14-methyl-pentadecanoyl-ACP ⇌ acyl carrier protein + fa6coa,Iso-C16:0 CoA Isohexadecanoyl-CoA in the cytosol. 14-methyl-pentadecanoyl-ACP[acyl-carrier-protein] transferase (EC 2.3.1.180), encoded by g.1703.peg.3609.
- CoA + 15-methyl-hexa-decanoyl-ACP ⇌ acyl carrier protein + fa11coa, Iso-C17:0 CoA Isoheptadecanoyl-CoA in the cytosol. 15-methyl-hexa-decanoyl-ACP[acyl-carrier-protein] transferase (EC 2.3.1.180), encoded by g.1703.peg.3609.
- CoA + 13-methyl-tetra-decanoyl-ACP ⇌ acyl carrier protein + fa3coa,Iso-C15:0 CoA Isopentadecanoyl-CoA in the cytosol. 13-methyl-tetra-decanoyl-ACP[acyl-carrier-protein] transferase (EC 2.3.1.180), encoded by g.1703.peg.3609.
- CoA + 12-methyl-tridecanoyl-ACP ⇌ acyl carrier protein + fa1coa,Iso-C14:0 CoA Isotetradecanoyl-CoA in the cytosol. 12-methyl-tridecanoyl-ACP[acyl-carrier-protein] transferase (EC 2.3.1.180), encoded by g.1703.peg.3609.
- acyl carrier protein + Isovaleryl-CoA ⇌ CoA + 3-methylbutanoyl-ACP,isovaleryl-ACP in the cytosol. 3-methylbutanoyl-CoA[acyl-carrier-protein] transferase (EC 2.3.1.180), encoded by g.1703.peg.3609.
- CoA + Palmitoyl-ACP (n-C16:0ACP) ⇌ acyl carrier protein + Palmitoyl-CoA (n-C16:0CoA) in the cytosol. hexadecanoyl-ACP[acyl-carrier-protein] transferase (EC 2.3.1.180), encoded by g.1703.peg.3609.
- CoA + Octadecanoyl-ACP (n-C18:0ACP) ⇌ acyl carrier protein + Stearoyl-CoA (n-C18:0CoA) in the cytosol. stearyl-ACP[acyl-carrier-protein] transferase (EC 2.3.1.180), encoded by g.1703.peg.3609.
- CoA + Myristoyl-ACP (n-C14:0ACP) ⇌ acyl carrier protein + Tetradecanoyl-CoA (n-C14:0CoA) in the cytosol. tetradecanoyl-ACP[acyl-carrier-protein] transferase (EC 2.3.1.180), encoded by g.1703.peg.3609.
- Tetradecanoyl-CoA (n-C14:0CoA) + 1-tetradecanoyl-sn-glycerol 3-phosphate → CoA + 1,2-ditetradecanoyl-sn-glycerol 3-phosphate in the cytosol. myristoyl-1-acylglycerol-3-phosphate O-acyltransferase (EC 2.3.1.51), encoded by g.1703.peg.141 or g.1703.peg.2065 or g.1703.peg.2163.
- H+ + 1,2-ditetradecanoyl-sn-glycerol 3-phosphate + CTP → Diphosphate + CDP-1,2-ditetradecanoylglycerol in the cytosol. CDP-diacylglycerol synthetase (n-C14:0) (EC 2.7.7.41), encoded by g.1703.peg.84 or g.1703.peg.2512 or g.1703.peg.2940.
- CDP-1,2-ditetradecanoylglycerol + Glycerol 3-phosphate → H+ + CMP + Phosphatidylglycerophosphate (ditetradecanoyl, n-C14:0) in the cytosol. Phosphatidylglycerol synthase (n-C14:0) (EC 2.7.8.5), encoded by g.1703.peg.4001 or g.1703.peg.883.
- H2O + Phosphatidylglycerophosphate (ditetradecanoyl, n-C14:0) → phosphate + Phosphatidylglycerol (ditetradecanoyl, n-C14:0) in the cytosol. phosphatidylglycerol phosphate phosphatase (n-C14:0) (EC 3.1.3.27), encoded by g.1703.peg.3126.
- 2 Phosphatidylglycerol (ditetradecanoyl, n-C14:0) ⇌ Glycerol + cardiolipin (tetratetradecanoyl, n-C14:0) in the cytosol. myristoyl-cardiolipin synthase (EC 2.7.8.-), encoded by g.1703.peg.3669.
- 2 Phosphatidylglycerol (dihexadecanoyl, n-C16:0) ⇌ Glycerol + cardiolipin (tetrahexadecanoyl, n-C16:0) in the cytosol. palmitoyl-cardiolipin synthase (EC 2.7.8.-), encoded by g.1703.peg.3669.
- 2 Phosphatidylglycerol (dioctadecanoyl, n-C18:0) ⇌ Glycerol + cardiolipin (tetraoctadecanoyl, n-C18:0) in the cytosol. stearoyl-cardiolipin synthase (EC 2.7.8.-), encoded by g.1703.peg.3669.
- 2 Phosphatidylglycerol (12-methyl-tetradecanoyl, anteiso-C15) ⇌ Glycerol + cardiolipin (12-methyl-tetradecanoyl, anteiso-C15) in the cytosol. anteisopentadecanoyl-cardiolipin synthase (EC 2.7.8.-), encoded by g.1703.peg.3669.
- 2 Phosphatidylglycerol (14-methyl-hexadecanoyl, anteiso-C17) ⇌ Glycerol + cardiolipin (14-methyl-hexadecanoyl, anteiso-C17) in the cytosol. anteisoheptadecanoyl-cardiolipin synthase (EC 2.7.8.-), encoded by g.1703.peg.3669.
- 2 Phosphatidylglycerol (12-methyltridecanoyl, iso-C14) ⇌ Glycerol + cardiolipin (12-methyl-tridecanoyl, iso-C14) in the cytosol. isotetradecanoyl-cardiolipin synthase (EC 2.7.8.-), encoded by g.1703.peg.3669.
- 2 Phosphatidylglycerol (13-methyltetradecanoyl, iso-C15) ⇌ Glycerol + cardiolipin (13-methyl-tetradecanoyl, iso-C15) in the cytosol. isopentadecanoyl-cardiolipin synthase (EC 2.7.8.-), encoded by g.1703.peg.3669.
- 2 Phosphatidylglycerol (14-methylpentadecanoyl, iso-C16) ⇌ Glycerol + cardiolipin (14-methyl-pentadecanoyl, iso-C16) in the cytosol. isohexadecanoyl-cardiolipin synthase (EC 2.7.8.-), encoded by g.1703.peg.3669.
- 2 Phosphatidylglycerol (15-methyl-hexadecanoyl, iso-C17) ⇌ Glycerol + cardiolipin (15-methyl-hexadecanoyl, iso-C17) in the cytosol. isoheptadecanoyl-cardiolipin synthase (EC 2.7.8.-), encoded by g.1703.peg.3669.
- NAD+ + Glycerol → H+ + NADH + glycerone in the cytosol. Glycerol dehydrogenase (EC 1.1.1.6), encoded by g.1703.peg.2460 or g.1703.peg.1776 or g.1703.peg.2337 or g.1703.peg.2337 or g.1703.peg.1776 or g.1703.peg.2460.
- ATP + glycerone → H+ + ADP + Dihydroxyacetone phosphate in the cytosol. dihydroxyacetone kinase (EC 2.7.1.29), encoded by g.1703.peg.3985 or g.1703.peg.3439 or g.1703.peg.3011.
- H2O + Dihydroxyacetone phosphate → phosphate + glycerone in the cytosol. alkaline phosphatase (EC 3.1.3.1), encoded by g.1703.peg.2809 or g.1703.peg.2503 or g.1703.peg.2648.
- NAD+ + Glycerol 3-phosphate ⇌ H+ + NADH + Dihydroxyacetone phosphate in the cytosol. glycerol-3-phosphate dehydrogenase (NAD) (EC 1.1.1.94), encoded by g.1703.peg.793 or g.1703.peg.793.
- NADP+ + Glycerol 3-phosphate ⇌ H+ + NADPH + Dihydroxyacetone phosphate in the cytosol. glycerol-3-phosphate dehydrogenase (NADP) (EC 1.1.1.94), encoded by g.1703.peg.793 or g.1703.peg.793.
- ATP + Glycerol → H+ + ADP + Glycerol 3-phosphate in the cytosol. glycerol kinase (EC 2.1.4.1), encoded by g.1703.peg.121 or g.1703.peg.144.
- Dodecanoyl-ACP (n-C12:0ACP) + Glycerol 3-phosphate → acyl carrier protein + 1-acyl-sn-glycerol 3-phosphate(2-) in the cytosol. glycerol-3-phosphate acyltransferase (C12:0) (EC 2.3.1.15), encoded by g.1703.peg.2660 or g.1703.peg.2051 or (g.1703.peg.3265 and g.1703.peg.2520).
- Dodecanoyl-ACP (n-C12:0ACP) + 1-acyl-sn-glycerol 3-phosphate(2-) → acyl carrier protein + 1,2-didodecanoyl-sn-glycerol 3-phosphate in the cytosol. 1-tetradecanoyl-sn-glycerol 3-phosphate O-acyltransferase (n-C12:0) (EC 2.3.1.51), encoded by g.1703.peg.2065 or g.1703.peg.141 or g.1703.peg.2163.
- H+ + 1,2-didodecanoyl-sn-glycerol 3-phosphate + CTP → Diphosphate + CDP-1,2-didodecanoylglycerol in the cytosol. CDP-diacylglycerol synthetase (n-C12:0) (EC 2.7.7.41), encoded by g.1703.peg.84 or g.1703.peg.2512 or g.1703.peg.2940.
- CDP-1,2-didodecanoylglycerol + Glycerol 3-phosphate → H+ + CMP + Phosphatidylglycerophosphate (didodecanoyl, n-C12:0) in the cytosol. Phosphatidylglycerol synthase (n-C12:0) (EC 2.7.8.5), encoded by g.1703.peg.883 or g.1703.peg.4001.
- H2O + Phosphatidylglycerophosphate (didodecanoyl, n-C12:0) → phosphate + Phosphatidylglycerol (didodecanoyl, n-C12:0) in the cytosol. phosphatidylglycerol phosphate phosphatase (n-C14:0) (EC 3.1.3.27), encoded by g.1703.peg.3126.
- CDP-1,2-didodecanoylglycerol + L-serine → H+ + CMP + phosphatidylserine (didodecanoyl, n-C12:0) in the cytosol. Phosphatidylserine syntase (n-C12:0) (EC 2.7.8.8), encoded by g.1703.peg.4622.
- H+ + phosphatidylserine (didodecanoyl, n-C12:0) → CO2 + phosphatidylethanolamine (didodecanoyl, n-C12:0) in the cytosol. Phosphatidylserine decarboxylase (n-C12:0) (EC 4.1.1.65), encoded by g.1703.peg.1078 or g.1703.peg.1173 or g.1703.peg.1565.
- H2O + 1-acyl-sn-glycerol 3-phosphate(2-) → H+ + Glycerol 3-phosphate + laurate in the cytosol. Lysophospholipase L1 (2-acylglycerophosphotidate, n-C12:0) (EC 3.1.1.5), encoded by g.1703.peg.1018 or g.1703.peg.1345.
- Myristoyl-ACP (n-C14:0ACP) + Glycerol 3-phosphate → acyl carrier protein + 1-tetradecanoyl-sn-glycerol 3-phosphate in the cytosol. glycerol-3-phosphate acyltransferase (C14:0) (EC 2.3.1.15), encoded by g.1703.peg.2660 or g.1703.peg.2051 or (g.1703.peg.2520 and g.1703.peg.3265).
- Myristoyl-ACP (n-C14:0ACP) + 1-tetradecanoyl-sn-glycerol 3-phosphate → acyl carrier protein + 1,2-ditetradecanoyl-sn-glycerol 3-phosphate in the cytosol. 1-tetradecanoyl-sn-glycerol 3-phosphate O-acyltransferase (n-C14:0) (EC 2.3.1.51), encoded by g.1703.peg.2163 or g.1703.peg.141 or g.1703.peg.2065.
- H2O + 1-tetradecanoyl-sn-glycerol 3-phosphate → H+ + tetradecanoate (n-C14:0) + Glycerol 3-phosphate in the cytosol. Lysophospholipase L1 (2-acylglycerophosphotidate, n-C14:0) (EC 3.1.1.5), encoded by g.1703.peg.1018 or g.1703.peg.1345.
- cis-tetradec-7-enoyl-[acyl-carrier protein] (n-C14:1) + Glycerol 3-phosphate → acyl carrier protein + 1-tetradec-7-enoyl-sn-glycerol 3-phosphate in the cytosol. glycerol-3-phosphate acyltransferase (C14:1) (EC 2.3.1.15), encoded by g.1703.peg.2660 or g.1703.peg.2051 or (g.1703.peg.3265 and g.1703.peg.2520).
- 1-tetradec-7-enoyl-sn-glycerol 3-phosphate + cis-tetradec-7-enoyl-[acyl-carrier protein] (n-C14:1) → acyl carrier protein + 1,2-ditetradec-7-enoyl-sn-glycerol 3-phosphate in the cytosol. 1-tetradec-7-enoyl-sn-glycerol 3-phosphate O-acyltransferase (n-C14:1) (EC 2.3.1.51), encoded by g.1703.peg.2163 or g.1703.peg.2065 or g.1703.peg.141.
- H+ + 1,2-ditetradec-7-enoyl-sn-glycerol 3-phosphate + CTP → Diphosphate + CDP-1,2-ditetradec-7-enoylglycerol in the cytosol. CDP-diacylglycerol synthetase (n-C14:1) (EC 2.7.7.41), encoded by g.1703.peg.2512 or g.1703.peg.84 or g.1703.peg.2940.
- CDP-1,2-ditetradec-7-enoylglycerol + Glycerol 3-phosphate → H+ + CMP + Phosphatidylglycerophosphate (ditetradec-7-enoyl, n-C14:1) in the cytosol. Phosphatidylglycerol synthase (n-C14:1) (EC 2.7.8.5), encoded by g.1703.peg.883 or g.1703.peg.4001.
- H2O + Phosphatidylglycerophosphate (ditetradec-7-enoyl, n-C14:1) → phosphate + Phosphatidylglycerol (ditetradec-7-enoyl, n-C14:1) in the cytosol. phosphatidylglycerol phosphate phosphatase (n-C14:1) (EC 3.1.3.27), encoded by g.1703.peg.3126.
- CDP-1,2-ditetradec-7-enoylglycerol + L-serine → H+ + CMP + phosphatidylserine (ditetradec-7-enoyl, n-C14:1) in the cytosol. Phosphatidylserine syntase (n-C14:1) (EC 2.7.8.8), encoded by g.1703.peg.4622.
- H+ + phosphatidylserine (ditetradec-7-enoyl, n-C14:1) → CO2 + phosphatidylethanolamine (ditetradec-7-enoyl, n-C14:1) in the cytosol. Phosphatidylserine decarboxylase (n-C14:1) (EC 4.1.1.65), encoded by g.1703.peg.1565 or g.1703.peg.1173 or g.1703.peg.1078.
- H2O + 1-tetradec-7-enoyl-sn-glycerol 3-phosphate → H+ + Glycerol 3-phosphate + tetradecenoate (n-C14:1) in the cytosol. Lysophospholipase L1 (2-acylglycerophosphotidate, n-C14:1) (EC 3.1.1.5), encoded by g.1703.peg.1345 or g.1703.peg.1018.
- Palmitoyl-ACP (n-C16:0ACP) + Glycerol 3-phosphate → acyl carrier protein + 1-hexadecanoyl-sn-glycerol 3-phosphate in the cytosol. glycerol-3-phosphate acyltransferase (C16:0) (EC 2.3.1.15), encoded by g.1703.peg.2660 or g.1703.peg.2051 or (g.1703.peg.3265 and g.1703.peg.2520).
- Palmitoyl-CoA (n-C16:0CoA) + 1-hexadecanoyl-sn-glycerol 3-phosphate → CoA + 1,2-dihexadecanoyl-sn-glycerol 3-phosphate in the cytosol. palmitoyl-1-acylglycerol-3-phosphate O-acyltransferase (EC 2.3.1.51), encoded by g.1703.peg.2163 or g.1703.peg.2065 or g.1703.peg.141.
- H+ + 1,2-dihexadecanoyl-sn-glycerol 3-phosphate + CTP → Diphosphate + CDP-1,2-dihexadecanoylglycerol in the cytosol. CDP-diacylglycerol synthetase (n-C16:0) (EC 2.7.7.41), encoded by g.1703.peg.2940 or g.1703.peg.84 or g.1703.peg.2512.
- CDP-1,2-dihexadecanoylglycerol + Glycerol 3-phosphate → H+ + CMP + Phosphatidylglycerophosphate (dihexadecanoyl, n-C16:0) in the cytosol. Phosphatidylglycerol synthase (n-C16:0) (EC 2.7.8.5), encoded by g.1703.peg.4001 or g.1703.peg.883.
- H2O + Phosphatidylglycerophosphate (dihexadecanoyl, n-C16:0) → phosphate + Phosphatidylglycerol (dihexadecanoyl, n-C16:0) in the cytosol. phosphatidylglycerol phosphate phosphatase (n-C16:0) (EC 3.1.3.27), encoded by g.1703.peg.3126.
- CDP-1,2-dihexadecanoylglycerol + L-serine → H+ + CMP + phosphatidylserine (dihexadecanoyl, n-C16:0) in the cytosol. Phosphatidylserine syntase (n-C16:0) (EC 2.7.8.8), encoded by g.1703.peg.4622.
- H+ + phosphatidylserine (dihexadecanoyl, n-C16:0) → CO2 + phosphatidylethanolamine (dihexadecanoyl, n-C16:0) in the cytosol. Phosphatidylserine decarboxylase (n-C16:0) (EC 4.1.1.65), encoded by g.1703.peg.1565 or g.1703.peg.1173 or g.1703.peg.1078.
- Palmitoyl-ACP (n-C16:0ACP) + 1-hexadecanoyl-sn-glycerol 3-phosphate → acyl carrier protein + 1,2-dihexadecanoyl-sn-glycerol 3-phosphate in the cytosol. 1-hexadecanoyl-sn-glycerol 3-phosphate O-acyltransferase (n-C16:0) (EC 2.3.1.51), encoded by g.1703.peg.2163 or g.1703.peg.2065 or g.1703.peg.141.
- H2O + 1-hexadecanoyl-sn-glycerol 3-phosphate → H+ + Hexadecanoate (n-C16:0) + Glycerol 3-phosphate in the cytosol. Lysophospholipase L1 (2-acylglycerophosphotidate, n-C16:0) (EC 3.1.1.5), encoded by g.1703.peg.1345 or g.1703.peg.1018.
- cis-hexadec-9-enoyl-[acyl-carrier protein] (n-C16:1) + Glycerol 3-phosphate → acyl carrier protein + 1-hexadec-9-enoyl-sn-glycerol 3-phosphate in the cytosol. glycerol-3-phosphate acyltransferase (C16:1) (EC 2.3.1.15), encoded by g.1703.peg.2660 or g.1703.peg.2051 or (g.1703.peg.3265 and g.1703.peg.2520).
- 1-hexadec-9-enoyl-sn-glycerol 3-phosphate + cis-hexadec-9-enoyl-[acyl-carrier protein] (n-C16:1) → acyl carrier protein + 1,2-dihexadec-9-enoyl-sn-glycerol 3-phosphate in the cytosol. 1-hexadec-7-enoyl-sn-glycerol 3-phosphate O-acyltransferase (n-C16:1) (EC 2.3.1.51), encoded by g.1703.peg.2065 or g.1703.peg.141 or g.1703.peg.2163.
- H+ + 1,2-dihexadec-9-enoyl-sn-glycerol 3-phosphate + CTP → Diphosphate + CDP-1,2-dihexadec-9-enoylglycerol in the cytosol. CDP-diacylglycerol synthetase (n-C16:1) (EC 2.7.7.41), encoded by g.1703.peg.2512 or g.1703.peg.84 or g.1703.peg.2940.
- CDP-1,2-dihexadec-9-enoylglycerol + Glycerol 3-phosphate → H+ + CMP + Phosphatidylglycerophosphate (dihexadec-9-enoyl, n-C16:1) in the cytosol. Phosphatidylglycerol synthase (n-C16:1) (EC 2.7.8.5), encoded by g.1703.peg.4001 or g.1703.peg.883.
- H2O + Phosphatidylglycerophosphate (dihexadec-9-enoyl, n-C16:1) → phosphate + Phosphatidylglycerol (dihexadec-9-enoyl, n-C16:1) in the cytosol. phosphatidylglycerol phosphate phosphatase (n-C16:1) (EC 3.1.3.27), encoded by g.1703.peg.3126.
- CDP-1,2-dihexadec-9-enoylglycerol + L-serine → H+ + CMP + phosphatidylserine (dihexadec-9-enoyl, n-C16:1) in the cytosol. Phosphatidylserine syntase (n-C16:1) (EC 2.7.8.8), encoded by g.1703.peg.4622.
- H+ + phosphatidylserine (dihexadec-9-enoyl, n-C16:1) → CO2 + phosphatidylethanolamine (dihexadec-9enoyl, n-C16:1) in the cytosol. Phosphatidylserine decarboxylase (n-C16:1) (EC 4.1.1.65), encoded by g.1703.peg.1078 or g.1703.peg.1173 or g.1703.peg.1565.
- H2O + 1-hexadec-9-enoyl-sn-glycerol 3-phosphate → H+ + Hexadecenoate (n-C16:1) + Glycerol 3-phosphate in the cytosol. Lysophospholipase L1 (2-acylglycerophosphotidate, n-C16:1) (EC 3.1.1.5), encoded by g.1703.peg.1018 or g.1703.peg.1345.
- Octadecanoyl-ACP (n-C18:0ACP) + Glycerol 3-phosphate → acyl carrier protein + 1-octadecanoyl-sn-glycerol 3-phosphate in the cytosol. glycerol-3-phosphate acyltransferase (C18:0) (EC 2.3.1.15), encoded by g.1703.peg.2051 or g.1703.peg.2660 or (g.1703.peg.2520 and g.1703.peg.3265).
- Stearoyl-CoA (n-C18:0CoA) + 1-octadecanoyl-sn-glycerol 3-phosphate → CoA + 1,2-dioctadecanoyl-sn-glycerol 3-phosphate in the cytosol. stearoyl-1-acylglycerol-3-phosphate O-acyltransferase (EC 2.3.1.51), encoded by g.1703.peg.2163 or g.1703.peg.141 or g.1703.peg.2065.
- H+ + 1,2-dioctadecanoyl-sn-glycerol 3-phosphate + CTP → Diphosphate + CDP-1,2-dioctadecanoylglycerol in the cytosol. CDP-diacylglycerol synthetase (n-C18:0) (EC 2.7.7.41), encoded by g.1703.peg.2940 or g.1703.peg.84 or g.1703.peg.2512.
- CDP-1,2-dioctadecanoylglycerol + Glycerol 3-phosphate → H+ + CMP + Phosphatidylglycerophosphate (dioctadecanoyl, n-C18:0) in the cytosol. Phosphatidylglycerol synthase (n-C18:0) (EC 2.7.8.5), encoded by g.1703.peg.883 or g.1703.peg.4001.
- H2O + Phosphatidylglycerophosphate (dioctadecanoyl, n-C18:0) → phosphate + Phosphatidylglycerol (dioctadecanoyl, n-C18:0) in the cytosol. phosphatidylglycerol phosphate phosphatase (n-C18:0) (EC 3.1.3.27), encoded by g.1703.peg.3126.
- CDP-1,2-dioctadecanoylglycerol + L-serine → H+ + CMP + phosphatidylserine (dioctadecanoyl, n-C18:0) in the cytosol. Phosphatidylserine syntase (n-C18:0) (EC 2.7.8.8), encoded by g.1703.peg.4622.
- H+ + phosphatidylserine (dioctadecanoyl, n-C18:0) → CO2 + phosphatidylethanolamine (dioctadecanoyl, n-C18:0) in the cytosol. Phosphatidylserine decarboxylase (n-C18:0) (EC 4.1.1.65), encoded by g.1703.peg.1078 or g.1703.peg.1565 or g.1703.peg.1173.
- 1-octadecanoyl-sn-glycerol 3-phosphate + Octadecanoyl-ACP (n-C18:0ACP) → acyl carrier protein + 1,2-dioctadecanoyl-sn-glycerol 3-phosphate in the cytosol. 1-octadecanoyl-sn-glycerol 3-phosphate O-acyltransferase (n-C18:0) (EC 2.3.1.51), encoded by g.1703.peg.2163 or g.1703.peg.141 or g.1703.peg.2065.
- H2O + 1-octadecanoyl-sn-glycerol 3-phosphate → H+ + octadecanoate (n-C18:0) + Glycerol 3-phosphate in the cytosol. Lysophospholipase L1 (2-acylglycerophosphotidate, n-C18:0) (EC 3.1.1.5), encoded by g.1703.peg.1345 or g.1703.peg.1018.
- cis-octadec-11-enoyl-[acyl-carrier protein] (n-C18:1) + Glycerol 3-phosphate → acyl carrier protein + 1-octadec-11-enoyl-sn-glycerol 3-phosphate in the cytosol. glycerol-3-phosphate acyltransferase (C18:1) (EC 2.3.1.15), encoded by g.1703.peg.2660 or g.1703.peg.2051 or (g.1703.peg.3265 and g.1703.peg.2520).
- 1-octadec-11-enoyl-sn-glycerol 3-phosphate + cis-octadec-11-enoyl-[acyl-carrier protein] (n-C18:1) → acyl carrier protein + 1,2-dioctadec-11-enoyl-sn-glycerol 3-phosphate in the cytosol. 1-octadec-7-enoyl-sn-glycerol 3-phosphate O-acyltransferase (n-C18:1) (EC 2.3.1.51), encoded by g.1703.peg.141 or g.1703.peg.2065 or g.1703.peg.2163.
- H+ + 1,2-dioctadec-11-enoyl-sn-glycerol 3-phosphate + CTP → Diphosphate + CDP-1,2-dioctadec-11-enoylglycerol in the cytosol. CDP-diacylglycerol synthetase (n-C18:1) (EC 2.7.7.41), encoded by g.1703.peg.84 or g.1703.peg.2512 or g.1703.peg.2940.
- CDP-1,2-dioctadec-11-enoylglycerol + Glycerol 3-phosphate → H+ + CMP + Phosphatidylglycerophosphate (dioctadec-11-enoyl, n-C18:1) in the cytosol. Phosphatidylglycerol synthase (n-C18:1) (EC 2.7.8.5), encoded by g.1703.peg.883 or g.1703.peg.4001.
- H2O + Phosphatidylglycerophosphate (dioctadec-11-enoyl, n-C18:1) → phosphate + Phosphatidylglycerol (dioctadec-11-enoyl, n-C18:1) in the cytosol. phosphatidylglycerol phosphate phosphatase (n-C18:1) (EC 3.1.3.27), encoded by g.1703.peg.3126.
- CDP-1,2-dioctadec-11-enoylglycerol + L-serine → H+ + CMP + phosphatidylserine (dioctadec-11-enoyl, n-C18:1) in the cytosol. Phosphatidylserine syntase (n-C18:1) (EC 2.7.8.8), encoded by g.1703.peg.4622.
- H+ + phosphatidylserine (dioctadec-11-enoyl, n-C18:1) → CO2 + phosphatidylethanolamine (dioctadec-11-enoyl, n-C18:1) in the cytosol. Phosphatidylserine decarboxylase (n-C18:1) (EC 4.1.1.65), encoded by g.1703.peg.1078 or g.1703.peg.1173 or g.1703.peg.1565.
- H2O + 1-octadec-11-enoyl-sn-glycerol 3-phosphate → H+ + octadecenoate (n-C18:1) + Glycerol 3-phosphate in the cytosol. Lysophospholipase L1 (2-acylglycerophosphotidate, n-C18:1) (EC 3.1.1.5), encoded by g.1703.peg.1345 or g.1703.peg.1018.
- H+ + fa4coa,Anteiso-C15:0 CoA Anteisopentadecanoyl-CoA + Glycerol 3-phosphate → CoA + 1-anteisopentadecanoyl-sn-glycerol 3-phosphate (12-methyl-tetradecanoyl, anteiso-C15) in the cytosol. anteisopentadecanoyl-glycerol-3-phosphate O-acyltransferase (EC 2.3.1.15), encoded by g.1703.peg.2660 or g.1703.peg.2051 or (g.1703.peg.3265 and g.1703.peg.2520).
- 1-anteisopentadecanoyl-sn-glycerol 3-phosphate (12-methyl-tetradecanoyl, anteiso-C15) + fa4coa,Anteiso-C15:0 CoA Anteisopentadecanoyl-CoA → H+ + CoA + 1,2-dianteisopentadecanoyl-sn-glycerol 3-phosphate (12-methyl-tetradecanoyl, anteiso-C15) in the cytosol. anteisopentadecanoyl-1-acylglycerol-3-phosphate O-acyltransferase (EC 2.3.1.51), encoded by g.1703.peg.141 or g.1703.peg.2065 or g.1703.peg.2163.
- H+ + 1,2-dianteisopentadecanoyl-sn-glycerol 3-phosphate (12-methyl-tetradecanoyl, anteiso-C15) + CTP → Diphosphate + CDP-1,2-dianteisopentadecanoylglycerol (12-methyl-tetradecanoyl, anteiso-C15) in the cytosol. anteisopentadecanoyl-phosphatidate cytidylyltransferase (EC 2.7.7.41), encoded by g.1703.peg.2512 or g.1703.peg.84 or g.1703.peg.2940.
- CDP-1,2-dianteisopentadecanoylglycerol (12-methyl-tetradecanoyl, anteiso-C15) + Glycerol 3-phosphate → H+ + CMP + Phosphatidylglycerophosphate (12-methyl-tetradecanoyl, anteiso-C15) in the cytosol. anteisopentadecanoyl-CDPdiacylglycerolsn-glycerol-3-phosphate 3-phosphatidyltransferase (EC 2.7.8.5), encoded by g.1703.peg.4001 or g.1703.peg.883.
- H2O + Phosphatidylglycerophosphate (12-methyl-tetradecanoyl, anteiso-C15) → phosphate + Phosphatidylglycerol (12-methyl-tetradecanoyl, anteiso-C15) in the cytosol. anteisopentadecanoyl-Phosphatidylglycerophosphate phosphohydrolase (EC 3.1.3.27), encoded by g.1703.peg.3126.
- CDP-1,2-dianteisopentadecanoylglycerol (12-methyl-tetradecanoyl, anteiso-C15) + L-serine → H+ + CMP + Phosphatidylserine (12-methyl-tetradecanoyl, anteiso-C15) in the cytosol. anteisopentadecanoyl-CDPdiacylglycerol-serine O-phosphatidyltransferase (EC 2.7.8.8), encoded by g.1703.peg.4622.
- H+ + Phosphatidylserine (12-methyl-tetradecanoyl, anteiso-C15) → CO2 + Phosphatidylethanolamine (12-methyl-tetradecanoyl, anteiso-C15) in the cytosol. anteisopentadecanoyl-phosphatidylserine decarboxylase (EC 4.1.1.65), encoded by g.1703.peg.1078 or g.1703.peg.1565 or g.1703.peg.1173.
- fa12coa,Anteiso-C17:0 CoA Anteisoheptadecanoyl-CoA + Glycerol 3-phosphate → CoA + 1-anteisoheptadecanoyl-sn-glycerol 3-phosphate (14-methyl-hexadecanoyl, anteiso-C17) in the cytosol. anteisoheptadecanoyl-glycerol-3-phosphate O-acyltransferase (EC 2.3.1.15), encoded by g.1703.peg.2660 or g.1703.peg.2051 or (g.1703.peg.3265 and g.1703.peg.2520).
- 1-anteisoheptadecanoyl-sn-glycerol 3-phosphate (14-methyl-hexadecanoyl, anteiso-C17) + fa12coa,Anteiso-C17:0 CoA Anteisoheptadecanoyl-CoA → CoA + 1,2-dianteisoheptadecanoyl-sn-glycerol 3-phosphate (14-methyl-hexadecanoyl, anteiso-C17) in the cytosol. anteisoheptadecanoyl-1-acylglycerol-3-phosphate O-acyltransferase (EC 2.3.1.51), encoded by g.1703.peg.141 or g.1703.peg.2065 or g.1703.peg.2163.
- H+ + 1,2-dianteisoheptadecanoyl-sn-glycerol 3-phosphate (14-methyl-hexadecanoyl, anteiso-C17) + CTP → Diphosphate + CDP-1,2-dianteisoheptadecanoylglycerol (14-methyl-hexadecanoyl, anteiso-C17) in the cytosol. anteisoheptadecanoyl-phosphatidate cytidylyltransferase (EC 2.7.7.41), encoded by g.1703.peg.2512 or g.1703.peg.84 or g.1703.peg.2940.
- CDP-1,2-dianteisoheptadecanoylglycerol (14-methyl-hexadecanoyl, anteiso-C17) + Glycerol 3-phosphate → H+ + CMP + Phosphatidylglycerophosphate (14-methyl-hexadecanoyl, anteiso-C17) in the cytosol. anteisoheptadecanoyl-CDPdiacylglycerolsn-glycerol-3-phosphate 3-phosphatidyltransferase (EC 2.7.8.5), encoded by g.1703.peg.4001 or g.1703.peg.883.